# Cardiolipin Biosynthesis CL(10:0/i-21:0/24:0/i-24:0) (SMP0605954)

Organism: Rattus norvegicus
Category: Metabolite Pathway / Metabolic
Propagated by homology from SMP0182370

## Summary
Cardiolipin (CL) is an important component of the inner mitochondrial membrane where it constitutes about 20% of the total lipid composition. It is essential for the optimal function of numerous enzymes that are involved in mitochondrial energy metabolism (Wikipedia). Cardiolipin biosynthesis occurs mainly in the mitochondria, but there also exists an alternative synthesis route for CDP-diacylglycerol that takes place in the endoplasmic reticulum. This second route may supplement this pathway. All membrane-localized enzymes are coloured dark green in the image. First, dihydroxyacetone phosphate (or glycerone phosphate) from glycolysis is used by the cytosolic enzyme glycerol-3-phosphate dehydrogenase [NAD(+)] to synthesize sn-glycerol 3-phosphate. Second, the mitochondrial outer membrane enzyme glycerol-3-phosphate acyltransferase esterifies an acyl-group to the sn-1 position of sn-glycerol 3-phosphate to form 1-acyl-sn-glycerol 3-phosphate (lysophosphatidic acid or LPA). Third, the enzyme 1-acyl-sn-glycerol-3-phosphate acyltransferase converts LPA into phosphatidic acid (PA or 1,2-diacyl-sn-glycerol 3-phosphate) by esterifying an acyl-group to the sn-2 position of the glycerol backbone. PA is then transferred to the inner mitochondrial membrane to continue cardiolipin synthesis. Fourth, magnesium-dependent phosphatidate cytidylyltransferase catalyzes the conversion of PA into CDP-diacylglycerol. Fifth, CDP-diacylglycerol--glycerol-3-phosphate 3-phosphatidyltransferase synthesizes phosphatidylglycerophosphate (PGP). Sixth, phosphatidylglycerophosphatase and protein-tyrosine phosphatase dephosphorylates PGP to form phosphatidylglycerol (PG). Last, cardiolipin synthase catalyzes the synthesis of cardiolipin by transferring a phosphatidyl group from a second CDP-diacylglycerol to PG. It requires a divalent metal cation cofactor.

## References
PMID 15057822, PMID 22673903, PMID 15489334, PMID 15632090